Organism: Escherichia coli O6:H1 (strain CFT073 / ATCC 700928 / UPEC)
Category: Metabolite Pathway / Metabolic
Propagated by homology from SMP0641364

## Summary
Phospholipids are membrane components in E. coli. The major phospholipids of E. coli are phosphatidylethanolamine, phosphatidylglycerol, and cardiolipin. All phospholipids contain sn-glycerol-3-phosphate esterified with fatty acids at the sn-1 and sn-2 positions. The reaction starts from a glycerone phosphate (dihydroxyacetone phosphate) produced in glycolysis. The glycerone phosphate is transformed into an sn-glycerol 3-phosphate (glycerol 3 phosphate) by NADPH-driven glycerol-3-phosphate dehydrogenase. sn-Glycerol 3-phosphate is transformed to a 1-acyl-sn-glycerol 3-phosphate (lysophosphatidic acid). This can be achieved by an sn-glycerol-3-phosphate acyltransferase that interacts either with a long-chain acyl-CoA or with an acyl-[acp]. The 1-acyl-sn-glycerol 3-phosphate is transformed into a 1,2-diacyl-sn-glycerol 3-phosphate (phosphatidic acid) through a 1-acylglycerol-3-phosphate O-acyltransferase. This compound is then converted into a CPD-diacylglycerol through a CTP phosphatidate cytididyltransferase. CPD-diacylglycerol can be transformed either into an L-1-phosphatidylserine or an L-1-phosphatidylglycerol-phosphate through a phosphatidylserine synthase or a phosphatidylglycerophosphate synthase, respectively. The L-1-phosphatidylserine transforms into L-1-phosphatidylethanolamine through a phosphatidylserine decarboxylase. On the other hand, L-1-phosphatidylglycerol-phosphate gets transformed into an L-1-phosphatidyl-glycerol through a phosphatidylglycerophosphatase. These 2 products combine to produce a cardiolipin and an ethanolamine. The L-1 phosphatidyl-glycerol can also interact with cardiolipin synthase resulting in a glycerol and a cardiolipin.

## References
PMID 8041620, PMID 9278503, PMID 16738553, PMID 10074094, PMID 6251087, PMID 6997313, PMID 1557036, PMID 2995358, PMID 2002065, PMID 9205837, PMID 3042771, PMID 7610040, PMID 2846511, PMID 8940025, PMID 9097039, PMID 2846510, PMID 8905232

Pathway: Cardiolipin Biosynthesis CL(12:0(3-OH)/10:0(3-OH)/12:0(3-OH)/10:0(3-OH)) (SMP0672015)